One subsystem of SRR9219898.asm1 (Gibbons-Lab/2021_microbiome_course_data), a genome-scale metabolic model of an organism or community that the file does not name: 10 reactions and 8 genes.
The model file names no subsystems; reactions are grouped by the subsystem or pathway that their identifiers have in BiGG, VMH, KEGG or MetaCyc, so a group may be only a fragment of its pathway.

reaction | equation | compartment | EC | gene rule | PMID
6-phospho-beta-galactosidase | H2O + Lactose-6-phosphate <-> D-Galactose 6-phosphate + Beta-D-Glucose | cytosol | - | k141_40_81 | -
ATP D-glucose 6-phosphotransferase | ATP + Beta-D-Glucose -> ADP + Beta D glucose 6 phosphate + H+ | cytosol | - | k141_94_71 | -
Arbutin 6-phosphate glucohydrolase | Arbutin 6-phosphate + H2O -> Beta D glucose 6 phosphate + Hydroquinone | cytosol | - | k141_133_38 | -
Acetate CoA ligase AMP-forming | Acetate + ATP -> Acetyl adenylate + Diphosphate | cytosol | - | k141_63_158 | -
Acetyl adenylate CoA ligase AMP-forming | Acetyl adenylate + Coenzyme A <-> Acetyl-CoA + AMP | cytosol | - | k141_63_158 | -
Hexokinase (D-glucose:ATP) | ATP + D-Glucose -> ADP + D-Glucose 6-phosphate + H+ | cytosol | - | k141_94_71 | -
Hexokinase (D-fructose:ATP) | ATP + D-Fructose -> ADP + D-Fructose 6-phosphate + H+ | cytosol | - | k141_97_108 | -
NAD synthase (nh3) | ATP + Deamino-NAD+ + Ammonium -> AMP + Nicotinamide adenine dinucleotide + Diphosphate + H+ | cytosol | - | k141_108_69 | -
Ribokinase reversible | ATP + D-Ribose -> ADP + Alpha-D-Ribose 5-phosphate + H+ | cytosol | - | k141_100_6 | -
Tagatose-6-phosphate kinase | ATP + D-Tagatose 6-phosphate -> ADP + D-Tagatose 1,6-biphosphate + H+ | cytosol | - | k141_97_106 | -

Genes: k141_40_81, k141_63_158, k141_133_38, k141_94_71, k141_97_108, k141_108_69, k141_100_6, k141_97_106

Subsystem: Carbohydrate Metabolism